One subsystem of filtered-Reactions.tbl (DriesClose/Validation-PaRMMoSaHN), a genome-scale metabolic model of an organism or community that the file does not name: 3 reactions and 5 genes.

reaction | equation | compartment | EC | gene rule | PMID
1-Deoxy-D-xylulose-5-phosphate pyruvate-lyase (carboxylating) | H+ + Pyruvate + Glyceraldehyde3-phosphate → CO2 + 1-deoxy-D-xylulose5-phosphate | cytosol | 2.2.1.7, 4.1.3.37 | MAHDIM_08040 or MAHDIM_09425 | -
RXN-9787 | L-Cysteine + a [ThiI sulfur-carrier protein]-L-cysteine → L-Alanine + a ThiI persulfide | cytosol | 2.8.1.7 | MAHDIM_02960 or MAHDIM_10165 or MAHDIM_10810 | -
RXN-9788 | 2 Reducedferredoxin + a ThiI persulfide + Adenylated-ThiS-Proteins → AMP + 2 Oxidizedferredoxin + a [ThiI sulfur-carrier protein]-L-cysteine + C-terminal Gly-NH-CH(2)-C(O)SH residue | cytosol | 2.8.1.7 | MAHDIM_02960 or MAHDIM_10165 or MAHDIM_10810 | -

Subsystem: thiazole component of thiamine diphosphate biosynthesis II